Glucosinolate biosynthesis in Pyrococcus kodakaraensis (strain ATCC BAA-918 / JCM 12380 / KOD1)
Subsystem of Path2Models BMID000000140916, a genome-scale metabolic model of Pyrococcus kodakaraensis (strain ATCC BAA-918 / JCM 12380 / KOD1). It holds 1 reaction.
The model assigns no subsystems; reactions are grouped by the KEGG pathway of their KEGG reaction, so a group may be only a fragment of its pathway. Arrows are two-way because the pipeline did not curate directions.

1. L-Leucine:2-oxoglutarate aminotransferase, EC 2.6.1.42, 2.6.1.6, 2.6.1.67
   4-methyl-2-oxopentanoate + L-glutamate <-> L-leucine zwitterion + 2-oxoglutarate  (intracellular)